Methionine Metabolism in an organism or community that the file does not name
Subsystem of lane821s003040_bin.1.o (franciscozorrilla/soil_auxo), a genome-scale metabolic model of an organism or community that the file does not name. It holds 18 reactions and 11 genes.
The model file names no subsystems; reactions are grouped by the subsystem or pathway that their identifiers have in BiGG, VMH, KEGG or MetaCyc, so a group may be only a fragment of its pathway.

reaction | equation | compartment | EC | gene rule | PMID
AHCYSNS: S-adenosylhomocysteine nucleosidase | S-Adenosyl-L-homocysteine + H2O → Adenine + S-Ribosyl-L-homocysteine | cytosol | 3.2.2.9 | k141_141_flag_0_multi_623_9636_len_411142_289 | -
HSERTA: Homoserine O trans acetylase | Acetyl-CoA + L-Homoserine → O Acetyl L homoserine + CoA | cytosol | 2.3.1.31 | k141_93_flag_0_multi_827_7126_len_178939_53 | -
AHSERL2: O acetylhomoserine  thiol  lyase | O Acetyl L homoserine + Hydrogen sulfide → Acetate + H+ + L-Homocysteine | cytosol | 2.5.1.49 | k141_93_flag_0_multi_827_7126_len_178939_53 | -
CYSTS: Cystathionine beta synthase | L-Homocysteine + L-Serine → L-Cystathionine + H2O | cytosol | 4.2.1.22 | k141_141_flag_0_multi_623_9636_len_411142_290 | -
CYSTGL: Cystathionine g lyase | L-Cystathionine + H2O → 2-Oxobutanoate + L-Cysteine + Ammonium | cytosol | 4.4.1.1 | k141_118_flag_0_multi_1301_7908_len_149416_66 or k141_141_flag_0_multi_623_9636_len_411142_291 | -
SHSL1: O-succinylhomoserine lyase (L-cysteine) | L-Cysteine + O-Succinyl-L-homoserine → L-Cystathionine + H+ + Succinate | cytosol | 2.5.1.48 | k141_131_flag_0_multi_1027_4769_len_394750_240 or k141_93_flag_0_multi_827_7126_len_178939_53 | -
CYSTL: Cystathionine b-lyase | L-Cystathionine + H2O → L-Homocysteine + Ammonium + Pyruvate | cytosol | 4.4.1.8 | k141_131_flag_0_multi_1027_4769_len_394750_241 or k141_93_flag_0_multi_827_7126_len_178939_115 | -
METS: Methionine synthase | 5-Methyltetrahydrofolate + L-Homocysteine → H+ + L-Methionine + 5,6,7,8-Tetrahydrofolate | cytosol | 2.1.1.13 | k141_118_flag_0_multi_1301_7908_len_149416_86 | -
METAT: Methionine adenosyltransferase | ATP + H2O + L-Methionine → S-Adenosyl-L-methionine + Phosphate + Diphosphate | cytosol | 2.5.1.6 | - | -
METGL: Methionine g lyase | H2O + L-Methionine → 2-Oxobutanoate + Methanethiol + Ammonium | cytosol | 4.4.1.11 | k141_118_flag_0_multi_1301_7908_len_149416_66 | -
METOX1s: Methionine oxidation (spontaneous) | Hydrogen peroxide + L-Methionine → H2O + L-Methionine Sulfoxide | cytosol | - | none (spontaneous) | -
METSOXR1: L-methionine-S-oxide reductase | L-Methionine Sulfoxide + Reduced thioredoxin → H2O + L-Methionine + Oxidized thioredoxin | cytosol | 1.8.4.13, 1.8.4.14 | k141_141_flag_0_multi_623_9636_len_411142_15 | -
METOX2s: Methionine oxidation 2 (spontaneous) | Hydrogen peroxide + L-Methionine → H2O + L-methionine-R-sulfoxide | cytosol | - | none (spontaneous) | -
METSOXR2: L-methionine-R-sulfoxide reductase | L-methionine-R-sulfoxide + Reduced thioredoxin → H2O + L-Methionine + Oxidized thioredoxin | cytosol | 1.8.4.14 | k141_141_flag_0_multi_623_9636_len_411142_15 | -
SHSL2: O succinylhomoserine lyase  H2S | Hydrogen sulfide + O-Succinyl-L-homoserine ⇌ L-Homocysteine + Succinate + H+ | cytosol | 2.5.1.-, 2.5.1.48 | k141_131_flag_0_multi_1027_4769_len_394750_240 | -
SHSL2r: O-succinylhomoserine lyase (H2S) | Hydrogen sulfide + O-Succinyl-L-homoserine ⇌ H+ + L-Homocysteine + Succinate | cytosol | 2.5.1.-, 2.5.1.48 | k141_93_flag_0_multi_827_7126_len_178939_53 | -
HSST: Homoserine O-succinyltransferase | L-Homoserine + Succinyl-CoA → CoA + O-Succinyl-L-homoserine | cytosol | 2.3.1.46 | k141_129_flag_0_multi_501_9712_len_418100_63 | -
SHSL4r: O succinylhomoserine lyase  elimination   reversible | H2O + O-Succinyl-L-homoserine → 2-Oxobutanoate + H+ + Ammonium + Succinate | cytosol | 2.5.1.48, 4.2.99.9 | k141_131_flag_0_multi_1027_4769_len_394750_240 | -